AGORA2 Streptococcus agalactiae GB00206: genome-scale metabolic model of Streptococcus agalactiae GB00206 (version 2.01)
AGORA2 reconstructs the metabolism of human-associated microbes: drafts from KBase/ModelSEED refined with the DEMETER pipeline (Heinken et al. 2023, PMID 36658342).

The model has 2171 reactions, 1961 metabolites and 885 genes. Metabolites by compartment: cytosol 1503, extracellular space 458.

Subsystems (reactions, genes):
- Exchange/demand reaction: 470, 123
- Transport, extracellular: 464, 127
- Drug metabolism: 171, 2
- Glycerophospholipid metabolism: 131, 42
- Fatty acid synthesis: 120, 9
- Nucleotide interconversion: 70, 50
- Cell wall biosynthesis: 60, 33
- Glycolysis/gluconeogenesis: 32, 46
- Folate metabolism: 28, 27
- Xenobiotics metabolism: 26, 22
- Methionine and cysteine metabolism: 24, 30
- Pyruvate metabolism: 22, 37
- Pyrimidine synthesis: 22, 21
- Ubiquinone and other terpenoid-quinone biosynthesis: 20, 2
- Pentose phosphate pathway: 19, 32
- Starch and sucrose metabolism: 19, 12
- Arginine and proline metabolism: 18, 25
- Pentose and glucuronate interconversions: 18, 23
- Aminosugar metabolism: 18, 28
- Peptide metabolism: 18, 2
- Fructose and mannose metabolism: 16, 25
- Glycine, serine, alanine, and threonine metabolism: 16, 18
- Flavonoid, isoflavonoid, and polyphenol metabolism: 16, 11
- Purine catabolism: 14, 17
- NAD metabolism: 14, 17
- Vitamin B2 metabolism: 13, 15
- Reactions with no subsystem: 13, 19
- Pyrimidine catabolism: 12, 13
- Valine, leucine, and isoleucine metabolism: 12, 6
- Histidine metabolism: 12, 5
- Fatty acid oxidation: 11, 11
- Purine synthesis: 11, 11
- Phenylalanine metabolism: 11, 14
- CoA synthesis: 10, 11
- Propanoate metabolism: 10, 18
- Vitamin B12 metabolism: 10, 0
- Miscellaneous: 10, 14
- Thiamine metabolism: 10, 18
- Alanine and aspartate metabolism: 8, 8
- Terpenoid backbone biosynthesis: 8, 6
- Galactose metabolism: 8, 9
- Heme synthesis: 7, 1
- Squalene and cholesterol synthesis: 7, 14
- Vitamin B6 metabolism: 6, 6
- Tryptophan metabolism: 6, 6
- Inositol phosphate metabolism: 6, 5
- Beta-alanine metabolism: 5, 10
- Lysine metabolism: 5, 4
- Butanoate metabolism: 5, 10
- Sulfur metabolism: 5, 11
- Glutamate metabolism: 5, 5
- Glutathione metabolism: 5, 6
- Urea cycle: 5, 5
- Tyrosine metabolism: 4, 9
- Nucleotide salvage pathway: 4, 9
- Nucleotide sugar metabolism: 4, 9
- Tetrahydrobiopterin metabolism: 4, 4
- Cholesterol metabolism: 4, 3
- Glyoxylate and dicarboxylate metabolism: 4, 5
- O-glycan degradation: 4, 1
- Vitamin A metabolism: 4, 7
- Bile acid metabolism: 3, 8
- Geraniol degradation: 3, 5
- Fatty acid biosynthesis: 3, 1
- Benzoate degradation: 2, 3
- Zeatin biosynthesis: 2, 2
- Toluene degradation: 2, 2
- Plant polysaccharide degradation: 2, 2
- N-glycan degradation: 2, 1
- Ascorbate and aldarate metabolism: 2, 4
- Biotin metabolism: 2, 5
- Atrazine degradation: 2, 4
- C5-branched dibasic acid metabolism: 2, 4
- tRNA Charging: 2, 1
- Bile acid synthesis: 2, 5
- Lipopolysaccharide biosynthesis: 2, 3
- Histone phosphorylation: 2, 4
- Limonene and pinene degradation: 2, 2
- Unassigned: 2, 7
- Selenoamino acid metabolism: 2, 4
- ROS detoxification: 2, 2
- Taurine and hypotaurine metabolism: 2, 4
- Others: 2, 6
- Carbon fixation pathways in prokaryotes: 1, 1
- Steroid metabolism: 1, 1
- Sphingolipid metabolism: 1, 2
- Biosynthesis of siderophore group nonribosomal peptides: 1, 3
- Primary amine metabolism: 1, 4
- Citric acid cycle: 1, 2
- Cyanoamino acid metabolism: 1, 3
- Oxidative phosphorylation: 1, 2
- Lipoate metabolism: 1, 2
- CoA catabolism: 1, 1